MD2 (SystemsBioinformatics/pub-data): Fatty Acid Synthesis
Organism: an organism or community that the file does not name
16 reactions and 2 genes.

1. Fatty acid biosynthesis (n-C10:0)
   Acetoacetyl-ACP + 11 H+ + 3 Malonyl-[acyl-carrier protein] + 8 NADPH → 3 Acyl carrier protein + 3 CO2 + Decanoyl-ACP (n-C10:0ACP) + 4 H2O + 8 NADP+  (cytosol)
   Genes: BP3306 and BP0813

2. Fatty acid biosynthesis (n-C12:0)
   Decanoyl-ACP (n-C10:0ACP) + 3 H+ + Malonyl-[acyl-carrier protein] + 2 NADPH → Acyl carrier protein + CO2 + Dodecanoyl-ACP (n-C12:0ACP) + H2O + 2 NADP+  (cytosol)
   Genes: BP3306 and BP0813

3. Fatty acid biosynthesis (n-C14:0)
   Dodecanoyl-ACP (n-C12:0ACP) + 3 H+ + Malonyl-[acyl-carrier protein] + 2 NADPH → Acyl carrier protein + CO2 + H2O + Myristoyl-ACP (n-C14:0ACP) + 2 NADP+  (cytosol)
   Genes: BP3306 and BP0813

4. Fatty acid biosynthesis (n-C16:0)
   3 H+ + Malonyl-[acyl-carrier protein] + Myristoyl-ACP (n-C14:0ACP) + 2 NADPH → Acyl carrier protein + CO2 + H2O + 2 NADP+ + Palmitoyl-ACP (n-C16:0ACP)  (cytosol)
   Genes: BP3306 and BP0813

5. Fatty acid biosynthesis (n-C18:0)
   3 H+ + Malonyl-[acyl-carrier protein] + 2 NADPH + Palmitoyl-ACP (n-C16:0ACP) → Acyl carrier protein + CO2 + H2O + 2 NADP+ + Octadecanoyl-ACP (n-C18:0ACP)  (cytosol)
   Genes: BP3306 and BP0813

6. Fatty acid biosynthesis (n-C20:0)
   3 H+ + Malonyl-[acyl-carrier protein] + 2 NADPH + Octadecanoyl-ACP (n-C18:0ACP) → Acyl carrier protein + Eicosanoyl-ACP (n-C20:0) + CO2 + H2O + 2 NADP+  (cytosol)
   Genes: BP3306 and BP0813

7. Fatty acid biosynthesis (n-C22:0)
   Eicosanoyl-ACP (n-C20:0) + 3 H+ + Malonyl-[acyl-carrier protein] + 2 NADPH → Acyl carrier protein + Docosanoyl-ACP (n-C22:0) + CO2 + H2O + 2 NADP+  (cytosol)
   Genes: BP3306 and BP0813

8. Fatty acid biosynthesis (n-C24:0)
   Docosanoyl-ACP (n-C22:0) + 3 H+ + Malonyl-[acyl-carrier protein] + 2 NADPH → Acyl carrier protein + CO2 + H2O + Tetracosanoyl-ACP (n-C24:0) + 2 NADP+  (cytosol)
   Genes: BP3306 and BP0813

9. Fatty acid biosynthesis (n-C22:1)
   Eicosanoyl-ACP (n-C20:0) + 2 H+ + Malonyl-[acyl-carrier protein] + NADPH → Acyl carrier protein + Dosa-11-enoyl-ACP (n-C20:1) + CO2 + H2O + NADP+  (cytosol)
   Genes: BP3306 and BP0813

10. Fatty acid biosynthesis (n-C20:1)
   2 H+ + Malonyl-[acyl-carrier protein] + NADPH + Octadecanoyl-ACP (n-C18:0ACP) → Acyl carrier protein + Cis-eicosa-11-enoyl-[acyl-carrier protein] (n-C20:1) + CO2 + H2O + NADP+  (cytosol)
   Genes: BP3306 and BP0813

11. Fatty acid biosynthesis (n-C18:1)
   2 H+ + Malonyl-[acyl-carrier protein] + NADPH + Palmitoyl-ACP (n-C16:0ACP) → Acyl carrier protein + CO2 + H2O + NADP+ + Cis-octadec-11-enoyl-[acyl-carrier protein] (n-C18:1)  (cytosol)
   Genes: BP3306 and BP0813

12. Fatty acid biosynthesis (n-C18:2)
   H+ + Malonyl-[acyl-carrier protein] + Palmitoyl-ACP (n-C16:0ACP) → Acyl carrier protein + CO2 + H2O + Octadecynoyl ACP n C182ACP  (cytosol)
   Genes: BP3306 and BP0813

13. 3-hydroxy-octadecanoyl-ACP synthesis
   2 H+ + Malonyl-[acyl-carrier protein] + NADPH + Palmitoyl-ACP (n-C16:0ACP) → (R)-3-Hydroxyoctadecanoyl-[acyl-carrier protein] + Acyl carrier protein + CO2 + NADP+  (cytosol)
   Genes: BP3306 and BP0813

14. Fatty acid biosynthesis (n-C16:1)
   2 H+ + Malonyl-[acyl-carrier protein] + Myristoyl-ACP (n-C14:0ACP) + NADPH → Acyl carrier protein + CO2 + H2O + Cis-hexadec-9-enoyl-[acyl-carrier protein] (n-C16:1) + NADP+  (cytosol)
   Genes: BP3306 and BP0813

15. 3-hydroxy-palmetoyl-ACP synthesis
   2 H+ + Malonyl-[acyl-carrier protein] + Myristoyl-ACP (n-C14:0ACP) + NADPH → R-3-hydroxypalmitoyl-[acyl-carrier protein] + Acyl carrier protein + CO2 + NADP+  (cytosol)
   Genes: BP3306 and BP0813

16. Fatty acid biosynthesis (n-C14:1)
   Dodecanoyl-ACP (n-C12:0ACP) + 2 H+ + Malonyl-[acyl-carrier protein] + NADPH → Acyl carrier protein + CO2 + H2O + NADP+ + Cis-tetradec-7-enoyl-[acyl-carrier protein] (n-C14:1)  (cytosol)
   Genes: BP3306 and BP0813